# Styrene degradation - Sphingomonas sp. R1
KEGG pathway sprr00643
Organism: Sphingomonas sp. R1 (Prokaryotes > Bacteria > Alphaproteobacteria > Sphingomonas)
Derived from the reference map by orthology, which does not show that the pathway is active here.
Only part of this genome's gene assignments is listed here.
Class: Metabolism > Xenobiotics biodegradation and metabolism

Reactions:
* Homogentisate => 4-Maleylacetoacetate. Homogentisate + Oxygen <=> 4-Maleylacetoacetate (R02519, EC 1.13.11.5). Catalysed by homogentisate 1,2-dioxygenase: hmgA (OIM94_04510).
* 4-Maleylacetoacetate <=> 4-Fumarylacetoacetate (R03181, EC 5.2.1.2). Catalysed by maleylacetoacetate isomerase: maiA (OIM94_10405).
* Phenylacetonitrile => Phenylacetic acid. Phenylacetonitrile + 2 H2O <=> Phenylacetic acid + Ammonia (R07855, EC 3.5.5.1). Catalysed by nitrilase: OIM94_05865.
